Lactobacillus helveticus H10 (Tjmoutinho/Lactobacillus): Peptidoglycan biosynthesis
Organism: Lactobacillus helveticus H10
7 reactions and 4 genes.
The model file names no subsystems; reactions are grouped by the subsystem or pathway that their identifiers have in BiGG, VMH, KEGG or MetaCyc, so a group may be only a fragment of its pathway.

- ATP + L-Lysine + UDP-N-acetylmuramoyl-L-alanyl-D-glutamate <-> ADP + Phosphate + H+ + UDP-N-acetylmuramoyl-L-alanyl-D-glutamyl-L-lysine in the cytosol. UDP-N-acetylmuramoyl-L-alanyl-D-glutamate:L-lysine gamma-ligase (ADP-forming) (EC 6.3.2.7), encoded by 767462_._3_._peg_._662.
- H2O + Bactoprenyl diphosphate -> Phosphate + 2 H+ + Undecaprenylphosphate in the cytosol. Undecaprenyl-diphosphate phosphohydrolase (EC 3.6.1.27), no gene assigned.
- Undecaprenylphosphate + UDPMurAc(oyl-L-Ala-D-gamma-Glu-L-Lys-D-Ala-D-Ala) <-> UMP + MurAc(oyl-L-Ala-D-gamma-Glu-L-Lys-D-Ala-D-Ala)-diphospho- undecaprenol in the cytosol. UDPMurAc(oyl-L-Ala-D-gamma-Glu-L-Lys-D-Ala-D-Ala):undecaprenyl-phosphate phospho-N-acetylmuramoyl-pentapeptide-transferase (EC 2.7.8.13), encoded by 767462_._3_._peg_._1474.
- Undecaprenylphosphate + UDP-N-acetylmuramoyl-L-alanyl-D-glutamyl-6-carboxy-L-lysyl-D-alanyl- D-alanine <-> UMP + Undecaprenyl-diphospho-N-acetylmuramoyl-L-alanyl-D-glutamyl-meso-2-6-diaminopimeloyl-D-alanyl-D-alanine in the cytosol. UDP-N-acetylmuramoyl-L-alanyl-gamma-D-glutamyl-meso-2,6-diaminopimeloyl-D-alanyl-D-alanine:undecaprenyl-phosphate phospho-N-acetylmuramoyl-pentapeptide-transferase (EC 2.7.8.13), encoded by 767462_._3_._peg_._1474.
- UDP-N-acetylglucosamine + Undecaprenyl-diphospho-N-acetylmuramoyl-L-alanyl-D-glutamyl-meso-2-6-diaminopimeloyl-D-alanyl-D-alanine <-> UDP + Undecaprenyl-diphospho-N-acetylmuramoyl--N-acetylglucosamine-L-ala-D-glu-meso-2-6-diaminopimeloyl-D-ala-D-ala in the cytosol. UDP-N-acetyl-D-glucosamine:undecaprenyl-diphospho-N-acetylmuramoyl-L-alanyl-gamma-D-glutamyl-meso-2,6-diaminopimeloyl-D-alanyl-D-alanine 4-beta-N-acetylglucosaminlytransferase (EC 2.4.1.227), encoded by 767462_._3_._peg_._1472.
- UDP-N-acetylglucosamine + MurAc(oyl-L-Ala-D-gamma-Glu-L-Lys-D-Ala-D-Ala)-diphospho- undecaprenol <-> UDP + Undecaprenyl-diphospho-N-acetylmuramoyl-(N-acetylglucosamine)-L-alanyl-gamma-D-glutamyl-L-lysyl-D-alanyl-D-alanine in the cytosol. UDP-N-acetyl-D-glucosamine:N-acetyl-alpha-D-muramyl(oyl-L-Ala-gamma-D-Glu-L-Lys-D-Ala-D-Ala)-diphosphoundecaprenol 4-beta-N-acetylglucosaminlytransferase (EC 2.4.1.227), encoded by 767462_._3_._peg_._1472.
- ATP + NH3 + Undecaprenyl-diphospho-N-acetylmuramoyl-(N-acetylglucosamine)-L-alanyl-gamma-D-glutamyl-L-lysyl-D-alanyl-D-alanine -> ADP + Phosphate + H+ + Undecaprenyl-diphospho-N-acetylmuramoyl-(N-acetylglucosamine)-L-alanyl-D-isoglutaminyl-L-lysyl-D-alanyl-D-alanine in the cytosol. Undecaprenyl-diphospho-N-acetylmuramoyl-(N-acetylglucosamine)-L-alanyl-gamma-D-glutamyl-L-lysyl-D-alanyl-D-alanine:ammonia ligase (ADP-forming) (EC 6.3.5.-), encoded by 767462_._3_._peg_._670.